Xenobiotic tolerance in an organism or community that the file does not name
Subsystem of SRR9275203.asm1 (Gibbons-Lab/2021_microbiome_course_data), a genome-scale metabolic model of an organism or community that the file does not name. It holds 10 reactions and 1 gene.
The model file names no subsystems; reactions are grouped by the subsystem or pathway that their identifiers have in BiGG, VMH, KEGG or MetaCyc, so a group may be only a fragment of its pathway.

1. TNT nitroreductase 4 Hydroxylamino 2 6 dinitrotoluene
   H+ + 2 Nicotinamide adenine dinucleotide phosphate - reduced + 2 4 6 Trinitrotoluene → 4 Hydroxylamino 2 6 dinitrotoluene + H2O + 2 Nicotinamide adenine dinucleotide phosphate  (cytosol)
   Genes: k141_4_18

2. 2 4 6 dinitrotoluene meisenheimer dihydrideTNT derived hydroxylamines condensation
   4 Hydroxylamino 2 6 dinitrotoluene + 2 4 6 trinitrotoluene Meisenheimer dihydride complex → N N bis 3 5 dinitrotolyl amine + H2O + Nitrite  (cytosol)
   Genes: none (spontaneous)

3. N N bis 3 5 dinitrotolyl  amine extrusion pump
   N N bis 3 5 dinitrotolyl amine [cytosol] + H+ [periplasm] → N N bis 3 5 dinitrotolyl amine [extracellular space] + H+ [cytosol]

4. TNT nitroreductase 4 Hydroxylamino 2 6 dinitrotoluene
   H+ + 2 Nicotinamide adenine dinucleotide - reduced + 2 4 6 Trinitrotoluene → 4 Hydroxylamino 2 6 dinitrotoluene + H2O + 2 Nicotinamide adenine dinucleotide  (cytosol)
   Genes: k141_4_18

5. TNT nitroreductase 2 Hydroxylamino 4 6 dinitrotoluene
   H+ + 2 Nicotinamide adenine dinucleotide phosphate - reduced + 2 4 6 Trinitrotoluene → 2 Hydroxylamino 4 6 dinitrotoluene + H2O + 2 Nicotinamide adenine dinucleotide phosphate  (cytosol)
   Genes: k141_4_18

6. 2 4 6 dinitrotoluene meisenheimer dihydrideTNT derived hydroxylamines condensation
   2 Hydroxylamino 4 6 dinitrotoluene + 2 4 6 trinitrotoluene Meisenheimer dihydride complex → N 2 methyl 3 5 dinitrophenyl 4 methyl 3 5 dinitroaniline + H2O + Nitrite  (cytosol)
   Genes: none (spontaneous)

7. N  2 methyl 3 5 dinitrophenyl  4 methyl 3 5 dinitroaniline extrusion pump
   N 2 methyl 3 5 dinitrophenyl 4 methyl 3 5 dinitroaniline [cytosol] + H+ [periplasm] → N 2 methyl 3 5 dinitrophenyl 4 methyl 3 5 dinitroaniline [extracellular space] + H+ [cytosol]

8. TNT nitroreductase 2 Hydroxylamino 4 6 dinitrotoluene
   H+ + 2 Nicotinamide adenine dinucleotide - reduced + 2 4 6 Trinitrotoluene → 2 Hydroxylamino 4 6 dinitrotoluene + H2O + 2 Nicotinamide adenine dinucleotide  (cytosol)
   Genes: k141_4_18

9. TNT nitroreductase Meisenheimer monohydride complex forming
   H+ + Nicotinamide adenine dinucleotide phosphate - reduced + 2 2 4 6 Trinitrotoluene → Nicotinamide adenine dinucleotide phosphate + 2 2 4 6 Trinitrotoluene Meisenheimer monohydride complex  (cytosol)
   Genes: k141_4_18

10. TNT nitroreductase Meisenheimer dihydride complex forming
   H+ + Nicotinamide adenine dinucleotide phosphate - reduced + 2 2 4 6 Trinitrotoluene Meisenheimer monohydride complex → Nicotinamide adenine dinucleotide phosphate + 2 2 4 6 trinitrotoluene Meisenheimer dihydride complex  (cytosol)
   Genes: k141_4_18